glutaminyl-tRNAgln biosynthesis via transamidation in an organism or community that the file does not name
Subsystem of ecoli_k12-draft (kshitijtandon/fisabio-gapseq-workshop), a genome-scale metabolic model of an organism or community that the file does not name. It holds 3 reactions and 7 genes.

reaction | equation | compartment | EC | gene rule | PMID
rxn00189_c0: L-Glutamine amidohydrolase | H2O + L-Glutamine -> NH3 + L-Glutamate | cytosol | 6.3.5.5, 2.7.2.9 | NP_414573.1 and NP_414574.1 and (NP_415018.1 or NP_415200.1 or NP_416041.1) and NP_416527.1 | -
rxn06937_c0: L-Glutamate:tRNA(Glu) ligase (AMP-forming) | ATP + L-Glutamate + tRNA-Glu -> PPi + H+ + AMP + L-Glutamyl-tRNA-Glu | cytosol | 6.1.1.17 | NP_416899.1 | -
rxn01153_c0: D-Glutamine amidohydrolase | H2O + D-Glutamine -> NH3 + D-Glutamate | cytosol | 3.5.1.38, 3.5.1.2 | (NP_415018.1 or NP_415200.1 or NP_416041.1) and NP_416527.1 | -